Alanine, aspartate and glutamate metabolism in Mycoplasmoides pneumoniae M129-B7
Subsystem of 1238993.3 (emmamglass/PATHGENN), a genome-scale metabolic model of Mycoplasmoides pneumoniae M129-B7. It holds 4 reactions and 1 gene.
The model file names no subsystems; reactions are grouped by the subsystem or pathway that their identifiers have in BiGG, VMH, KEGG or MetaCyc, so a group may be only a fragment of its pathway.

1. L-Alanine:Oxaloacetate Aminotransferase (rxn00282_c), EC 2.6.1.12
   L-Alanine + Oxaloacetate → Pyruvate + L-Aspartate  (cytosol)

2. (S)-1-Pyrroline-5-Carboxylate:Nad+ Oxidoreductase (rxn00503_c), EC 1.5.1.12
   1-Pyrroline-5-carboxylate + 2 H2O + NAD → NADH + L-Glutamate + H+  (cytosol)

3. L-Glutamate:NADP+ oxidoreductase (transaminating) (rxn00085_c), EC 1.4.1.13
   NADP + 2 L-Glutamate → NADPH + 2-Oxoglutarate + L-Glutamine + H+  (cytosol)

4. GLUN (rxn30680_c), EC 3.5.1.2, 3.5.1.38, 6.3.5.4
   H2O + L-Glutamine → NH3 + L-Glutamate  (cytosol)
   Genes: haxi:HAALTHF_04080n